One subsystem of EcuniculiEC3 (maureencarey/paradigm), a genome-scale metabolic model of an organism or community that the file does not name: 3 reactions and 4 genes.
The model file names no subsystems; reactions are grouped by the subsystem or pathway that their identifiers have in BiGG, VMH, KEGG or MetaCyc, so a group may be only a fragment of its pathway.

reaction | equation | compartment | EC | gene rule | PMID
Adenylate kinase (Inorganic triphosphate) | AMP + Inorganic triphosphate -> ADP + Diphosphate | cytoplasm | 2.7.4.3 | AEWR_060600-t26_1-p1 | -
5-Methylcytosine aminohydrolase | 5-Methylcytosine + H2O + H+ -> Ammonium + Thymine | cytoplasm | 3.5.4.1 | AEWR_092000-t26_1-p1 | -
CTP synthase  NH3 | ATP + Ammonium + UTP -> ADP + CTP + 2 H+ + Phosphate | cytoplasm | 6.3.4.2 | AEWR_110450-t26_1-p1 or AEWR_110870-t26_1-p1 | -

Subsystem: Nucleotide Metabolism